Exchange and demand reactions in Robiginitalea biformata HTCC2501
Subsystem of KBase model GCF_000024125.1, a genome-scale metabolic model of Robiginitalea biformata HTCC2501. It holds 57 reactions.

Boundary reactions, extracellular space, leaves the system: CO2; Deoxyuridine; Succinate; L-Alanine; Vitamin B12r; Fumarate; Deoxycytidine; Butyrate; Glycine; GLCN; D-Alanine; L-Isoleucine; Hg2+; Cytidine; Deoxyadenosine; Malonate; Nicotinamide ribonucleotide; Ubiquinone-8; Adenosine; Deoxyinosine; Deoxyguanosine; Acetoacetate; Uridine; Xylose; Thymidine; L-Leucine; Ubiquinol-8; L-Valine; Cd2+; Cbl; Inosine; Glycerol; L-Glutamate; PPi; Vitamin B12; Pb.
Boundary reactions, extracellular space, both ways: Fe2+; Co2+; Mg; Zn2+; Mn2+; Cl-; fe3; D-Glucose; NH3; Na+; Phosphate; Ca2+; K+; O2; H+; H2O; Cu2+; Sulfate.
Boundary reactions, cytosol, leaves the system: glycogen(n-1); S-Adenosyl-4-methylthio-2-oxobutanoate; Biomass.